One subsystem of AGORA 1.03 Brevibacterium massiliense 5401308, a genome-scale metabolic model of Brevibacterium massiliense 5401308: 9 reactions and 2 genes.

1. Cobinamide adenyltransferase, EC 2.5.1.17
   ATP + Cobinamide + H+ <-> Adenosyl cobinamide + triphosphate(5-)  (cytosol)
   Genes: unknown gene

2. Adenosyl cobinamide kinase, EC 2.7.1.156
   Adenosyl cobinamide + ATP -> Adenosyl cobinamide phosphate + ADP + H+  (cytosol)
   Genes: unknown gene

3. Adenosyl cobinamide phosphate guanyltransferase, EC 2.7.7.62
   Adenosyl cobinamide phosphate + GTP + H+ -> Adenosine-GDP-cobinamide + Diphosphate  (cytosol)
   Genes: unknown gene

4. Adenosylcobalamin 5-phosphate synthase, EC 2.7.8.26
   Adenosine-GDP-cobinamide + N1-(alpha-D-ribosyl)-5,6-dimethylbenzimidazole -> Adenosylcobalamin + GMP + H+  (cytosol)
   Genes: unknown gene

5. precorrin-8X methylmutase, EC 5.4.99.60
   cobalt-precorrin 8 <-> Cobyrinate  (cytosol)
   Genes: g.25151.CDS.591

6. precorrin-8X methylmutase, EC 5.4.99.61
   H+ + Precorrin 8 -> Hydrogenobyrinate  (cytosol)
   Genes: g.25151.CDS.591

7. alpha-ribazole 5-phosphate phosphatase, EC 3.1.3.73
   N1-(5-Phospho-alpha-D-ribosyl)-5,6-dimethylbenzimidazole + H2O -> phosphate + N1-(alpha-D-ribosyl)-5,6-dimethylbenzimidazole  (cytosol)
   Genes: unknown gene

8. S adenosyl L methionine uroporphyrinogen III C methyltransferase
   S-Adenosyl-L-methionine + Uroporphyrinogen III <-> S-Adenosyl-L-homocysteine + H+ + Precorrin 1  (cytosol)
   Genes: g.25151.CDS.888

9. S adenosyl L methionine precorrin 1 C methyltransferase
   S-Adenosyl-L-methionine + Precorrin 1 <-> S-Adenosyl-L-homocysteine + dihydrosirohydrochlorin  (cytosol)
   Genes: g.25151.CDS.888

Subsystem: Vitamin B12 metabolism